# Carbon metabolism - Caldimicrobium thiodismutans
KEGG pathway cthi01200
Organism: Caldimicrobium thiodismutans (Prokaryotes > Bacteria > Thermodesulfobacteriota > Caldimicrobium)
Derived from the reference map by orthology, which does not show that the pathway is active here.
Class: Pathway map

Carbon metabolism is the most basic aspect of life. This map presents an overall view of central carbon metabolism, where the number of carbons is shown for each compound denoted by a circle, excluding a cofactor (CoA, CoM, THF, or THMPT) that is replaced by an asterisk. The map contains carbon utilization pathways of glycolysis (map00010), pentose phosphate pathway (map00030), and citrate cycle (map00020), and six known carbon fixation pathways (map00710 and map00720) as well as some pathways of methane metabolism (map00680). The six carbon fixation pathways are: (1) reductive pentose phosphate cycle (Calvin cycle) in plants and cyanobacteria that perform oxygenic photosynthesis, (2) reductive citrate cycle in photosynthetic green sulfur bacteria and some chemolithoautotrophs, (3) 3-hydroxypropionate bi-cycle in photosynthetic green nonsulfur bacteria, two variants of 4-hydroxybutyrate pathways in Crenarchaeota called (4) hydroxypropionate-hydroxybutyrate cycle and (5) dicarboxylate-hydroxybutyrate cycle, and (6) reductive acetyl-CoA pathway in methanogenic bacteria.

Pentose phosphate pathway, non-oxidative phase, fructose-6P => ribose-5P (module M00007, complete in this genome):
1) D-Fructose 6-phosphate + D-Glyceraldehyde 3-phosphate <=> D-Erythrose 4-phosphate + D-Xylulose 5-phosphate (R01067, EC 2.2.1.1). Catalysed by transketolase: THC_0454.
2) D-Erythrose 4-phosphate + D-Fructose 6-phosphate <=> Sedoheptulose 7-phosphate + D-Glyceraldehyde 3-phosphate. Sedoheptulose 7-phosphate + D-Glyceraldehyde 3-phosphate <=> D-Erythrose 4-phosphate + D-Fructose 6-phosphate (R08575, EC 2.2.1.2). Catalysed by transaldolase: THC_1215.
3) Sedoheptulose 7-phosphate + D-Glyceraldehyde 3-phosphate <=> D-Ribose 5-phosphate + D-Xylulose 5-phosphate (R01641, EC 2.2.1.1). Catalysed by transketolase: THC_0454.
4) D-Xylulose 5-phosphate <=> D-Ribulose 5-phosphate. D-Ribulose 5-phosphate <=> D-Xylulose 5-phosphate (R01529, EC 5.1.3.1). Catalysed by ribulose-phosphate 3-epimerase: THC_1454.
5) D-Ribulose 5-phosphate <=> D-Ribose 5-phosphate. D-Ribose 5-phosphate <=> D-Ribulose 5-phosphate (R01056, EC 5.3.1.6). Catalysed by ribose 5-phosphate isomerase B: THC_0264.

Citrate cycle, first carbon oxidation, oxaloacetate => 2-oxoglutarate (module M00010, complete in this genome):
1) Oxaloacetate + Acetyl-CoA <=> Citrate. Citrate + CoA <=> Acetyl-CoA + H2O + Oxaloacetate (R00351, EC 2.3.3.3). Catalysed by citrate (Re)-synthase: THC_1672.
2) Citrate => Isocitrate. Citrate <=> cis-Aconitate + H2O (R01325, EC 4.2.1.3). Catalysed by aconitate hydratase: THC_0020. Then: Isocitrate <=> cis-Aconitate + H2O (R01900, EC 4.2.1.3). Catalysed by aconitate hydratase: THC_0020. Alternatively: Citrate <=> Isocitrate (R01324, EC 4.2.1.3). Catalysed by aconitate hydratase: THC_0020.
3) Isocitrate => 2-Oxoglutarate. Isocitrate + NADP+ <=> Oxalosuccinate + NADPH + H+ (R01899, EC 1.1.1.42). Catalysed by isocitrate dehydrogenase: THC_1543. Then: Oxalosuccinate <=> 2-Oxoglutarate + CO2 (R00268, EC 1.1.1.42). Catalysed by isocitrate dehydrogenase: THC_1543. Alternatively: Isocitrate + NADP+ <=> 2-Oxoglutarate + CO2 + NADPH + H+ (R00267, EC 1.1.1.42). Catalysed by isocitrate dehydrogenase: THC_1543.

CAM (Crassulacean acid metabolism), dark (module M00168, complete in this genome):
1) Phosphoenolpyruvate + CO2 => Oxaloacetate. Orthophosphate + Oxaloacetate <=> H2O + Phosphoenolpyruvate + CO2 (R00345, EC 4.1.1.31). Catalysed by phosphoenolpyruvate carboxylase: THC_1461.
2) Oxaloacetate <=> (S)-Malate. (S)-Malate + NAD+ <=> Oxaloacetate + NADH + H+ (R00342, EC 1.1.1.37). Catalysed by malate dehydrogenase: THC_0946.

Reductive pentose phosphate cycle (Calvin cycle) (module M00165, partly present):
1) CO2 + D-Ribulose 1,5-bisphosphate => 3-Phospho-D-glycerate. Reaction R00024. No gene is listed for this step.
2) 3-Phospho-D-glycerate <=> 3-Phospho-D-glyceroyl phosphate. ATP + 3-Phospho-D-glycerate <=> ADP + 3-Phospho-D-glyceroyl phosphate (R01512, EC 2.7.2.3). Catalysed by phosphoglycerate kinase: THC_1293.
3) 3-Phospho-D-glyceroyl phosphate <=> D-Glyceraldehyde 3-phosphate. D-Glyceraldehyde 3-phosphate + Orthophosphate + NAD+ <=> 3-Phospho-D-glyceroyl phosphate + NADH + H+ (R01061, EC 1.2.1.12). Catalysed by glyceraldehyde 3-phosphate dehydrogenase (phosphorylating): THC_0542, THC_0544.
4) D-Glyceraldehyde 3-phosphate <=> Glycerone phosphate (R01015, EC 5.3.1.1). Catalysed by triosephosphate isomerase (TIM): THC_1294.
5) D-Glyceraldehyde 3-phosphate + Glycerone phosphate <=> D-Fructose 1,6-bisphosphate. D-Fructose 1,6-bisphosphate <=> Glycerone phosphate + D-Glyceraldehyde 3-phosphate (R01068, EC 4.1.2.13). Catalysed by fructose 1,6-bisphosphate aldolase/phosphatase: THC_0172; fructose-bisphosphate aldolase, class II: THC_1485.
6) D-Fructose 1,6-bisphosphate => D-Fructose 6-phosphate. D-Fructose 1,6-bisphosphate + H2O <=> D-Fructose 6-phosphate + Orthophosphate (R00762, EC 3.1.3.11). Catalysed by fructose 1,6-bisphosphate aldolase/phosphatase: THC_0172.
7) D-Fructose 6-phosphate + D-Glyceraldehyde 3-phosphate <=> D-Erythrose 4-phosphate + D-Xylulose 5-phosphate. Reaction R01067 (THC_0454), as in step 1 of module M00007.
8) D-Erythrose 4-phosphate + Glycerone phosphate => Sedoheptulose 1,7-bisphosphate. Sedoheptulose 1,7-bisphosphate <=> Glycerone phosphate + D-Erythrose 4-phosphate (R01829, EC 4.1.2.13). Catalysed by fructose-bisphosphate aldolase, class II: THC_1485.
9) From the product of step 7: D-Erythrose 4-phosphate + D-Fructose 6-phosphate <=> Sedoheptulose 7-phosphate + D-Glyceraldehyde 3-phosphate. Reaction R08575 (THC_1215), as in step 2 of module M00007.
10) From the product of step 8: Sedoheptulose 1,7-bisphosphate => Sedoheptulose 7-phosphate. Reaction R01845. No gene is listed for this step.
11) Sedoheptulose 7-phosphate + D-Glyceraldehyde 3-phosphate <=> D-Ribose 5-phosphate + D-Xylulose 5-phosphate. Reaction R01641 (THC_0454), as in step 3 of module M00007.
12) D-Ribose 5-phosphate <=> D-Ribulose 5-phosphate. Reaction R01056 (THC_0264), as in step 5 of module M00007.
13) From the product of step 11: D-Xylulose 5-phosphate <=> D-Ribulose 5-phosphate. Reaction R01529 (THC_1454), as in step 4 of module M00007.
14) D-Ribulose 5-phosphate => D-Ribulose 1,5-bisphosphate. Reaction R01523. No gene is listed for this step.

Glycolysis (Embden-Meyerhof pathway), glucose => pyruvate (module M00001, partly present):
1) alpha-D-Glucose => alpha-D-Glucose 6-phosphate. ATP + alpha-D-Glucose <=> ADP + alpha-D-Glucose 6-phosphate (R01786, EC 2.7.1.2). Catalysed by glucokinase: THC_1056.
2) alpha-D-Glucose 6-phosphate <=> D-Fructose 6-phosphate (R13199, EC 5.3.1.9). Catalysed by glucose-6-phosphate isomerase: THC_1017.
3) D-Fructose 6-phosphate => D-Fructose 1,6-bisphosphate. ATP + D-Fructose 6-phosphate <=> ADP + D-Fructose 1,6-bisphosphate (R00756, EC 2.7.1.11). Catalysed by 6-phosphofructokinase 1: THC_1161.
4) D-Fructose 1,6-bisphosphate <=> Glycerone phosphate + D-Glyceraldehyde 3-phosphate. Reaction R01068 (THC_0172, THC_1485), as in step 5 of module M00165.
5) Glycerone phosphate <=> D-Glyceraldehyde 3-phosphate. Reaction R01015 (THC_1294), as in step 4 of module M00165.
6) D-Glyceraldehyde 3-phosphate <=> 3-Phospho-D-glyceroyl phosphate. Reaction R01061 (THC_0542, THC_0544), as in step 3 of module M00165.
7) 3-Phospho-D-glyceroyl phosphate <=> 3-Phospho-D-glycerate. Reaction R01512 (THC_1293), as in step 2 of module M00165.
8) 3-Phospho-D-glycerate <=> 2-Phospho-D-glycerate. 2-Phospho-D-glycerate <=> 3-Phospho-D-glycerate (R01518, EC 5.4.2.12). Catalysed by 2,3-bisphosphoglycerate-independent phosphoglycerate mutase: THC_0736, THC_0862.
9) 2-Phospho-D-glycerate <=> Phosphoenolpyruvate. 2-Phospho-D-glycerate <=> Phosphoenolpyruvate + H2O (R00658, EC 4.2.1.11). Catalysed by enolase 1/2/3: THC_0284.
10) Phosphoenolpyruvate => Pyruvate. Reaction R00200. No gene is listed for this step.

Reductive citrate cycle (Arnon-Buchanan cycle) (module M00173, partly present):
1) Acetyl-CoA <=> Pyruvate. 2 Reduced ferredoxin + Acetyl-CoA + CO2 + 2 H+ <=> 2 Oxidized ferredoxin + Pyruvate + CoA (R01196, EC 1.2.7.1, 1.2.7.11). Catalysed by pyruvate ferredoxin oxidoreductase alpha subunit: THC_0010; pyruvate ferredoxin oxidoreductase beta subunit: THC_0011; pyruvate ferredoxin oxidoreductase delta subunit: THC_0009; pyruvate ferredoxin oxidoreductase gamma subunit: THC_0008; 2-oxoglutarate/2-oxoacid ferredoxin oxidoreductase subunit alpha: THC_1440, THC_1739; 2-oxoglutarate/2-oxoacid ferredoxin oxidoreductase subunit beta: THC_1439, THC_1740.
2) Pyruvate => Phosphoenolpyruvate. ATP + Pyruvate + H2O <=> AMP + Phosphoenolpyruvate + Orthophosphate (R00199, EC 2.7.9.2). Catalysed by pyruvate, water dikinase: THC_1289. Alternatively: ATP + Pyruvate + Orthophosphate <=> AMP + Phosphoenolpyruvate + Diphosphate (R00206, EC 2.7.9.1). Catalysed by pyruvate, orthophosphate dikinase: THC_0543.
3) Phosphoenolpyruvate => Oxaloacetate. Reaction R00345 (THC_1461), as in step 1 of module M00168.
* Alternative to steps 2-3: Pyruvate => Oxaloacetate. ATP + Pyruvate + HCO3- <=> ADP + Orthophosphate + Oxaloacetate (R00344, EC 6.4.1.1). Catalysed by pyruvate carboxylase: THC_0246; pyruvate carboxylase subunit A: THC_1801.
4) Oxaloacetate <=> (S)-Malate. Reaction R00342 (THC_0946), as in step 2 of module M00168.
5) (S)-Malate <=> Fumarate. (S)-Malate <=> Fumarate + H2O (R01082, EC 4.2.1.2). Catalysed by fumarate hydratase subunit alpha: THC_1169; fumarate hydratase subunit beta: THC_1668.
6) Fumarate <=> Succinate. Reaction R02164 or R00402. No gene is listed for this step.
7) Succinate <=> Succinyl-CoA. Reaction R00405. No gene is listed for this step.
8) Succinyl-CoA <=> 2-Oxoglutarate. 2 Reduced ferredoxin + Succinyl-CoA + CO2 + 2 H+ <=> 2 Oxidized ferredoxin + 2-Oxoglutarate + CoA (R01197, EC 1.2.7.11, 1.2.7.3). Catalysed by 2-oxoglutarate/2-oxoacid ferredoxin oxidoreductase subunit alpha: THC_1440, THC_1739; 2-oxoglutarate/2-oxoacid ferredoxin oxidoreductase subunit beta: THC_1439, THC_1740; 2-oxoglutarate ferredoxin oxidoreductase subunit delta: THC_1738; 2-oxoglutarate ferredoxin oxidoreductase subunit gamma: THC_1741.
9) 2-Oxoglutarate <=> Isocitrate. Reaction R00267 (THC_1543), as in step 3 of module M00010.
10) Isocitrate => cis-Aconitate. Reaction R01900 (THC_0020), as in step 2 of module M00010.
11) cis-Aconitate => Citrate. Reaction R01325 (THC_0020), as in step 2 of module M00010.
12) Citrate => (3S)-Citryl-CoA. Reaction R01322. No gene is listed for this step.
13) (3S)-Citryl-CoA => Oxaloacetate + Acetyl-CoA. Reaction R00354. No gene is listed for this step.

Reductive acetyl-CoA pathway (Wood-Ljungdahl pathway) (module M00377, partly present):
1) CO2 <=> CO. CO + H2O + 2 Oxidized ferredoxin <=> CO2 + 2 Reduced ferredoxin + 2 H+ (R07157, EC 1.2.7.4). Catalysed by anaerobic carbon-monoxide dehydrogenase catalytic subunit: THC_1754.
2) From the substrate of step 1: CO2 => Formate. Reaction R00134 or R12754. No gene is listed for this step.
3) Formate + Tetrahydrofolate => 10-Formyltetrahydrofolate. Tetrahydrofolate + Formate + ATP <=> ADP + Orthophosphate + 10-Formyltetrahydrofolate (R00943, EC 6.3.4.3). Catalysed by methylenetetrahydrofolate dehydrogenase (NADP+) / methenyltetrahydrofolate cyclohydrolase / formyltetrahydrofolate synthetase: THC_1752.
4) 10-Formyltetrahydrofolate => 5,10-Methenyltetrahydrofolate. 5,10-Methenyltetrahydrofolate + H2O <=> 10-Formyltetrahydrofolate + H+ (R01655, EC 3.5.4.9). Catalysed by methylenetetrahydrofolate dehydrogenase (NADP+) / methenyltetrahydrofolate cyclohydrolase / formyltetrahydrofolate synthetase: THC_1752; methylenetetrahydrofolate dehydrogenase (NADP+) / methenyltetrahydrofolate cyclohydrolase: THC_1753.
5) 5,10-Methenyltetrahydrofolate => 5,10-Methylenetetrahydrofolate. 5,10-Methylenetetrahydrofolate + NADP+ <=> 5,10-Methenyltetrahydrofolate + NADPH (R01220, EC 1.5.1.5). Catalysed by methylenetetrahydrofolate dehydrogenase (NADP+) / methenyltetrahydrofolate cyclohydrolase / formyltetrahydrofolate synthetase: THC_1752; methylenetetrahydrofolate dehydrogenase (NADP+) / methenyltetrahydrofolate cyclohydrolase: THC_1753.
6) 5,10-Methylenetetrahydrofolate => 5-Methyltetrahydrofolate. 5-Methyltetrahydrofolate + NAD+ <=> 5,10-Methylenetetrahydrofolate + NADH + H+ (R07168, EC 1.5.1.54). Catalysed by methylenetetrahydrofolate reductase (NADH): THC_1344, THC_1761.
7) CO + 5-Methyltetrahydrofolate => Tetrahydrofolate + Acetyl-CoA. 5-Methyltetrahydrofolate + Co(I) corrinoid protein + H+ <=> Methyl-Co(III) corrinoid protein + Tetrahydrofolate (R02289, EC 2.1.1.258). Catalysed by 5-methyltetrahydrofolate corrinoid/iron sulfur protein methyltransferase: THC_1765. Then: Acetyl-CoA + Co(I) corrinoid protein + H+ <=> CO + Methyl-Co(III) corrinoid protein + CoA (R08433, EC 2.3.1.169). Catalysed by acetyl-CoA synthase: THC_1762. Alternatively: Tetrahydrofolate + Acetyl-CoA <=> 5-Methyltetrahydrofolate + CoA + CO (R10243, EC 2.1.1.258, 2.3.1.169). Catalysed by acetyl-CoA decarbonylase/synthase, CODH/ACS complex subunit gamma: THC_1763; acetyl-CoA synthase: THC_1762; 5-methyltetrahydrofolate corrinoid/iron sulfur protein methyltransferase: THC_1765.

Further reactions:
* Acetyl-CoA => Malonyl-CoA. ATP + Acetyl-CoA + HCO3- <=> ADP + Orthophosphate + Malonyl-CoA (R00742, EC 6.4.1.2). Catalysed by acetyl-CoA carboxylase carboxyl transferase subunit alpha: THC_1800.
* Glycine => L-Serine. 5,10-Methylenetetrahydrofolate + Glycine + H2O <=> Tetrahydrofolate + L-Serine (R00945, EC 2.1.2.1). Catalysed by glycine hydroxymethyltransferase: THC_0004.
* Glycine => Ammonia. Glycine + Tetrahydrofolate + NAD+ <=> 5,10-Methylenetetrahydrofolate + Ammonia + CO2 + NADH + H+ (R01221, EC 1.4.1.27). Catalysed by glycine cleavage system H protein: THC_1736.
* Coenzyme M 7-mercaptoheptanoylthreonine-phosphate heterodisulfide => Coenzyme B + Coenzyme M. Coenzyme B + Coenzyme M + 2 Oxidized ferredoxin <=> Coenzyme M 7-mercaptoheptanoylthreonine-phosphate heterodisulfide + 2 Reduced ferredoxin + 2 H+ (R11931, EC 1.8.7.3). Catalysed by heterodisulfide reductase subunit A2: THC_1756; heterodisulfide reductase subunit C2: THC_1758.
* Coenzyme M 7-mercaptoheptanoylthreonine-phosphate heterodisulfide => Coenzyme B + Coenzyme M. Coenzyme B + Coenzyme M + 2 Coenzyme F420 + 2 Reduced ferredoxin + 2 H+ <=> Coenzyme M 7-mercaptoheptanoylthreonine-phosphate heterodisulfide + 2 Reduced coenzyme F420 + 2 Oxidized ferredoxin (R11928, EC 1.8.98.4). Catalysed by heterodisulfide reductase subunit A2: THC_1756; heterodisulfide reductase subunit C2: THC_1758.
* Coenzyme M 7-mercaptoheptanoylthreonine-phosphate heterodisulfide => Coenzyme B + Coenzyme M. Coenzyme B + Coenzyme M + 2 Reduced ferredoxin + 2 H+ <=> Coenzyme M 7-mercaptoheptanoylthreonine-phosphate heterodisulfide + 2 Oxidized ferredoxin + 2 Hydrogen (R11943, EC 1.8.98.5). Catalysed by heterodisulfide reductase subunit A2: THC_1756; heterodisulfide reductase subunit C2: THC_1758; F420-non-reducing hydrogenase iron-sulfur subunit: THC_1757, THC_1759.
* Coenzyme M 7-mercaptoheptanoylthreonine-phosphate heterodisulfide => Coenzyme B + Coenzyme M. Coenzyme B + Coenzyme M + 2 Reduced ferredoxin + 2 CO2 + 2 H+ <=> Coenzyme M 7-mercaptoheptanoylthreonine-phosphate heterodisulfide + 2 Oxidized ferredoxin + 2 Formate (R11944, EC 1.8.98.6). Catalysed by heterodisulfide reductase subunit A2: THC_1756; heterodisulfide reductase subunit C2: THC_1758; F420-non-reducing hydrogenase iron-sulfur subunit: THC_1757, THC_1759.
* Acetate => Acetyl-CoA. ATP + Acetate + CoA <=> AMP + Diphosphate + Acetyl-CoA (R00235, EC 6.2.1.1). Catalysed by acetyl-CoA synthetase: THC_0109.
* Acetyl-CoA => 5-Methyl-5,6,7,8-tetrahydromethanopterin. Acetyl-CoA + 5,6,7,8-Tetrahydromethanopterin <=> CoA + 5-Methyl-5,6,7,8-tetrahydromethanopterin + CO (R09096). Catalysed by acetyl-CoA decarbonylase/synthase, CODH/ACS complex subunit gamma: THC_1763.
* 3-Phospho-D-glycerate => 3-Phosphonooxypyruvate. 3-Phospho-D-glycerate + NAD+ <=> 3-Phosphonooxypyruvate + NADH + H+ (R01513, EC 1.1.1.95). Catalysed by D-3-phosphoglycerate dehydrogenase / 2-oxoglutarate reductase: THC_0800.
* CO => Acetyl-CoA. Acetyl-CoA + Tetrahydrosarcinapterin <=> CoA + 5-Methyl-H4SPT + CO (R10219). Catalysed by acetyl-CoA decarbonylase/synthase, CODH/ACS complex subunit gamma: THC_1763.
* D-Ribose 5-phosphate <=> 5-Phospho-alpha-D-ribose 1-diphosphate. ATP + D-Ribose 5-phosphate <=> AMP + 5-Phospho-alpha-D-ribose 1-diphosphate (R01049, EC 2.7.6.1). Catalysed by ribose-phosphate pyrophosphokinase: THC_0823.
* alpha-D-Glucose 6-phosphate <=> beta-D-Fructose 6-phosphate (R02740, EC 5.3.1.9). Catalysed by glucose-6-phosphate isomerase: THC_1017.
* Formate => CO2. Formate + NAD+ <=> H+ + CO2 + NADH (R00519, EC 1.17.1.9). Catalysed by formate dehydrogenase major subunit: THC_1766; formate dehydrogenase iron-sulfur subunit: THC_1495; formate dehydrogenase subunit gamma: THC_1496.

Modules complete in this genome:
* Citrate cycle, first carbon oxidation, oxaloacetate => 2-oxoglutarate (M00010)
* PRPP biosynthesis, ribose-5P => PRPP (M00005)
* Pentose phosphate pathway, non-oxidative phase, fructose-6P => ribose-5P (M00007)
* CAM (Crassulacean acid metabolism), dark (M00168)
* Pyruvate oxidation, pyruvate => acetyl-CoA (M00307)
